One subsystem of SRR9220395.asm1 (Gibbons-Lab/2021_microbiome_course_data), a genome-scale metabolic model of an organism or community that the file does not name: 9 reactions and 3 genes.
The model file names no subsystems; reactions are grouped by the subsystem or pathway that their identifiers have in BiGG, VMH, KEGG or MetaCyc, so a group may be only a fragment of its pathway.

1. Phosphoribosylpyrophosphate synthetase, EC 2.7.6.1
   ATP + Alpha-D-Ribose 5-phosphate <-> AMP + H+ + 5-Phospho-alpha-D-ribose 1-diphosphate  (cytosol)
   Genes: k141_166_19 or k141_8_24

2. ATP phosphoribosyltransferase, EC 2.4.2.17
   ATP + 5-Phospho-alpha-D-ribose 1-diphosphate -> Diphosphate + 1-(5-Phosphoribosyl)-ATP  (cytosol)

3. Phosphoribosyl-ATP pyrophosphatase, EC 3.6.1.31
   H2O + 1-(5-Phosphoribosyl)-ATP -> H+ + Diphosphate + 1-(5-Phosphoribosyl)-AMP  (cytosol)

4. Histidinol-phosphatase, EC 3.1.3.15
   H2O + L-Histidinol phosphate -> L-Histidinol + Phosphate  (cytosol)

5. Histidinol dehydrogenase, cytosol, EC 1.1.1.23
   H2O + L-Histidinol + 2 NAD+ -> 3 H+ + L-Histidine + 2 NADH  (cytosol)

6. Histidase r, EC 4.3.1.3
   L-Histidine -> Ammonium + Urocanate  (cytosol)

7. Urocanase, EC 4.2.1.49
   H2O + Urocanate -> 4-Imidazolone-5-propanoate  (cytosol)

8. Imidazolonepropionase, EC 3.5.2.7
   4-Imidazolone-5-propanoate + H2O -> N-Formimidoyl-L-glutamate  (cytosol)
   Genes: k141_199_23

9. 1-(5-phosphoribosyl)-5-[(5-phosphoribosylamino)methylideneamino)imidazole-4-carboxamide isomerase, EC 5.3.1.16
   1-(5-Phosphoribosyl)-5-[(5-phosphoribosylamino)methylideneamino]imidazole-4-carboxamide <-> 5-[(5-phospho-1-deoxyribulos-1-ylamino)methylideneamino]-1-(5-phosphoribosyl)imidazole-4-carboxamide  (cytosol)

Genes: k141_199_23, k141_166_19, k141_8_24

Subsystem: Histidine metabolism